Cysteine Metabolism in an organism or community that the file does not name
Subsystem of lane122s000605_bin.1.o (franciscozorrilla/soil_auxo), a genome-scale metabolic model of an organism or community that the file does not name. It holds 12 reactions and 8 genes.
The model file names no subsystems; reactions are grouped by the subsystem or pathway that their identifiers have in BiGG, VMH, KEGG or MetaCyc, so a group may be only a fragment of its pathway.

reaction | equation | compartment | EC | gene rule | PMID
Alanyl aminopeptidase (cys-gly) | Cys Gly + H2O -> L-Cysteine + Glycine | cytosol | 3.4.11.1, 3.4.11.2, 3.4.11.23, 3.4.13.-, 3.4.13.18 | k141_241202_flag_1_multi_6_0000_len_9104_5 | -
Cysteine Desulfhydrase | L-Cysteine + H2O -> Hydrogen sulfide + Ammonium + Pyruvate | cytosol | 4.4.1.1, 4.4.1.28, 4.4.1.8 | k141_472230_flag_1_multi_7_3581_len_9652_3 | -
Cysteine synthase | O-Acetyl-L-serine + Hydrogen sulfide -> Acetate + L-Cysteine + H+ | cytosol | 2.5.1.47, 2.5.1.65 | k141_393029_flag_1_multi_7_0000_len_2413_3 | -
Cysteine synthase | O-Acetyl-L-serine + Hydrogen sulfide -> Acetate + L-Cysteine + H+ | cytosol | 2.5.1.47, 2.5.1.65 | k141_393029_flag_1_multi_7_0000_len_2413_3 | -
Sulfate adenyltransferase | ATP + GTP + H2O + Sulfate -> Adenosine 5'-phosphosulfate + GDP + Phosphate + Diphosphate | cytosol | 2.7.7.4 | k141_234053_flag_1_multi_6_2177_len_9223_7 | -
Adenylyl-sulfate kinase | Adenosine 5'-phosphosulfate + ATP -> ADP + H+ + 3'-Phosphoadenylyl sulfate | cytosol | 2.7.1.25 | - | -
Phosphoadenylyl-sulfate reductase (thioredoxin) | 3'-Phosphoadenylyl sulfate + Reduced thioredoxin -> 2 H+ + Adenosine 3',5'-bisphosphate + Sulfite + Oxidized thioredoxin | cytosol | 1.8.4.8 | k141_144937_flag_1_multi_6_0000_len_5813_5 or k141_70694_flag_1_multi_2_9987_len_3270_1 | -
3',5'-bisphosphate nucleotidase | H2O + Adenosine 3',5'-bisphosphate -> AMP + Phosphate | cytosol | 3.1.3.7, 3.1.3.97 | k141_33308_flag_0_multi_6_5107_len_10707_8 | -
Serine O-acetyltransferase | Acetyl-CoA + L-Serine <-> O-Acetyl-L-serine + CoA | cytosol | 2.3.1.30 | k141_146823_flag_1_multi_6_0000_len_10415_12 | -
Cysteine synthase  Thiosulfate | O-Acetyl-L-serine + Reduced thioredoxin + Thiosulfate -> Acetate + L-Cysteine + H+ + Sulfite + Oxidized thioredoxin | cytosol | 2.5.1.47, 2.5.1.49, 4.2.99.8 | k141_393029_flag_1_multi_7_0000_len_2413_3 | -
O-acetyl-L-serine sulfhydrylase | O-Acetyl-L-serine + Thiosulfate -> Acetate + S-Sulfo-L-cysteine | cytosol | 2.5.1.47 | k141_393029_flag_1_multi_7_0000_len_2413_3 | -
S-sulfo-L-cysteine sulfite lyase | 2 Reduced glutathione + S-Sulfo-L-cysteine -> L-Cysteine + Oxidized glutathione + H+ + Sulfite | cytosol | - | - | -

Genes: k141_393029_flag_1_multi_7_0000_len_2413_3, k141_241202_flag_1_multi_6_0000_len_9104_5, k141_33308_flag_0_multi_6_5107_len_10707_8, k141_472230_flag_1_multi_7_3581_len_9652_3, k141_144937_flag_1_multi_6_0000_len_5813_5, k141_70694_flag_1_multi_2_9987_len_3270_1, k141_234053_flag_1_multi_6_2177_len_9223_7, k141_146823_flag_1_multi_6_0000_len_10415_12